Glycerophospholipid metabolism in an organism or community that the file does not name
Subsystem of P. dorei H1 (complicatedZ/CGP), a genome-scale metabolic model of an organism or community that the file does not name. It holds 4 reactions and 2 genes.
The model file names no subsystems; reactions are grouped by the subsystem or pathway that their identifiers have in BiGG, VMH, KEGG or MetaCyc, so a group may be only a fragment of its pathway.

- H2O + Glycerophosphocholine → H+ + Glycerol-3-phosphate + Choline in the cytosol. sn-Glycero-3-phosphocholine glycerophosphohydrolase (EC 3.1.4.2, 3.1.4.46), encoded by DHBNJBAL_04260.
- NADP + Glycerol-3-phosphate ⇌ NADPH + H+ + Glycerone-phosphate in the cytosol. sn-Glycerol-3-phosphate:NADP+ 2-oxidoreductase (EC 1.1.1.94), encoded by DHBNJBAL_02720.
- NAD + Glycerol-3-phosphate ⇌ NADH + H+ + Glycerone-phosphate in the cytosol. sn-Glycerol-3-phosphate:NAD+ 2-oxidoreductase (EC 1.1.1.8, 1.1.1.94), encoded by DHBNJBAL_02720.
- H2O + Glycerophosphoethanolamine → H+ + Glycerol-3-phosphate + Aminoethanol in the cytosol. sn-Glycero-3-phosphoethanolamine glycerophosphohydrolase (EC 3.1.4.2, 3.1.4.46), encoded by DHBNJBAL_04260.